One subsystem of protein (wtscott31/megasphaera-mjr8396c-gem), a genome-scale metabolic model of an organism or community that the file does not name: 9 reactions and 6 genes.

reaction | equation | compartment | EC | gene rule | PMID
ATP phosphohydrolase (protein-secreting) | H2O + ATP → Phosphate + H+ + ADP | cytosol | 7.1.2.2 | WP_038445151.1 or WP_003806539.1 | -
ATP:5-hydroxymethyldeoxycytidylate phosphotransferase | ADP + 2'-Deoxy-5-hydroxymethylcytidine-5'-diphosphate ⇌ H+ + ATP + 5-Hydroxymethyldeoxycytidylate | cytosol | 2.7.4.12, 2.7.4.13, 2.7.4.9 | WP_003807542.1 | -
dCDP nucleotidohydrolase | H2O + dCDP → Phosphate + 2 H+ + dCMP | cytosol | 3.6.1.9, 3.6.1.12, 3.6.1.65 | WP_038445160.1 | -
ATP:(d)GMP phosphotransferase | H+ + ATP + dGMP ⇌ ADP + dGDP | cytosol | 2.7.4.12, 2.7.4.13, 2.7.4.9 | WP_003807542.1 or WP_003808618.1 | -
ATP:dUMP phosphotransferase | H+ + ATP + dUMP ⇌ ADP + dUDP | cytosol | 2.7.4.12, 2.7.4.13, 2.7.4.9 | WP_003807542.1 | -
5,10-Methylenetetrahydrofolate:dUMP C-methyltransferase | 5-10-Methylenetetrahydrofolate + dUMP → Dihydrofolate + dTMP | cytosol | 2.1.1.45 | WP_038444131.1 | -
ATP:dTMP phosphotransferase | H+ + ATP + dTMP ⇌ ADP + dTDP | cytosol | 2.7.4.12, 2.7.4.13, 2.7.4.9 | WP_003807542.1 | -
TMDSf | 5-10-Methylenetetrahydrofolate + dUMP + FMNH2 ⇌ H+ + FMN + Tetrahydrofolate + dTMP | cytosol | 2.1.1.45 | WP_038444131.1 | -
ATP:deoxynucleoside-phosphate phosphotransferase | ATP + Deoxynucleoside phosphate ⇌ ADP + Deoxynucleoside diphosphate | cytosol | 2.7.4.12, 2.7.4.13, 2.7.4.9 | WP_003807542.1 | -

Genes: WP_038445151.1, WP_003806539.1, WP_003807542.1, WP_038445160.1, WP_003808618.1, WP_038444131.1

Subsystem: pyrimidine deoxyribonucleotides biosynthesis from CTP